Pyrimidine metabolism in an organism or community that the file does not name
Subsystem of Thioalkalivibrio_SEED_model (Leosair/MetNet), a genome-scale metabolic model of an organism or community that the file does not name. It holds 34 reactions and 30 genes.
The model file names no subsystems; reactions are grouped by the subsystem or pathway that their identifiers have in BiGG, VMH, KEGG or MetaCyc, so a group may be only a fragment of its pathway.

1. ATP:CMP phosphotransferase, EC 2.7.4.14, 2.7.4.25
   ATP + CMP + H+ <-> ADP + CDP  (cytosol_0)
   Genes: fig.6666666.1085954.peg.3104

2. ATP CDP phosphotransferase, EC 2.7.4.6
   ATP + CDP <-> ADP + CTP  (cytosol_0)
   Genes: fig.6666666.1085954.peg.2859

3. UTP:ammonia ligase(ADP-forming), EC 6.3.4.2
   ATP + NH3 + UTP <-> ADP + Phosphate + CTP + 2 H+  (cytosol_0)
   Genes: fig.6666666.1085954.peg.719 or fig.6666666.1085954.peg.3502

4. CTP aminohydrolase, EC 3.5.4.13
   H2O + CTP + H+ -> NH3 + UTP  (cytosol_0)
   Genes: fig.6666666.1085954.peg.2596

5. UTP L glutamine amido ligase ADP forming, EC 6.3.4.2
   H2O + ATP + L-Glutamine + UTP -> ADP + Phosphate + L-Glutamate + CTP + 2 H+  (cytosol_0)
   Genes: fig.6666666.1085954.peg.719 or fig.6666666.1085954.peg.3502

6. ATP UDP phosphotransferase, EC 2.7.4.6
   ATP + UDP <-> ADP + UTP  (cytosol_0)
   Genes: fig.6666666.1085954.peg.2859

7. ATP dCMP phosphotransferase, EC 2.7.4.14, 2.7.4.25
   ATP + H+ + dCMP <-> ADP + dCDP  (cytosol_0)
   Genes: fig.6666666.1085954.peg.3104

8. ATP dCDP phosphotransferase, EC 2.7.4.6
   ATP + dCDP <-> ADP + dCTP  (cytosol_0)
   Genes: fig.6666666.1085954.peg.2859

9. dCTP aminohydrolase, EC 3.5.4.13
   H2O + H+ + dCTP -> NH3 + dUTP  (cytosol_0)
   Genes: fig.6666666.1085954.peg.2596

10. ATP dUDP phosphotransferase, EC 2.7.4.6
   ATP + dUDP <-> ADP + dUTP  (cytosol_0)
   Genes: fig.6666666.1085954.peg.2859

11. dUTP nucleotidohydrolase, EC 3.6.1.19, 3.6.1.23
   H2O + dUTP -> PPi + 2 H+ + dUMP  (cytosol_0)
   Genes: fig.6666666.1085954.peg.147 or fig.6666666.1085954.peg.1057

12. ATP:deoxyuridine 5'-phosphotransferase, EC 2.7.1.21
   ATP + Deoxyuridine <-> ADP + H+ + dUMP  (cytosol_0)
   Genes: fig.6666666.1085954.peg.1511

13. ATP dUMP phosphotransferase, EC 2.7.4.4, 2.7.4.9
   ATP + H+ + dUMP <-> ADP + dUDP  (cytosol_0)
   Genes: fig.6666666.1085954.peg.1668 or fig.6666666.1085954.peg.1436

14. 2 Deoxyuridine 5 monophosphate phosphohydrolase, EC 3.1.3.5
   H2O + dUMP -> Phosphate + Deoxyuridine  (cytosol_0)
   Genes: fig.6666666.1085954.peg.2576

15. 5,10-Methylenetetrahydrofolate:dUMP C-methyltransferase, EC 2.1.1.45
   5-10-Methylenetetrahydrofolate + dUMP -> dTMP + Dihydrofolate  (cytosol_0)
   Genes: fig.6666666.1085954.peg.3591 or fig.6666666.1085954.peg.3586

16. Thymidylate 5'-phosphohydrolase, EC 3.1.3.35, 3.1.3.5
   H2O + dTMP -> Phosphate + Thymidine  (cytosol_0)
   Genes: fig.6666666.1085954.peg.2576

17. ATP:thymidine 5'-phosphotransferase, EC 2.7.1.21
   ATP + Thymidine <-> ADP + H+ + dTMP  (cytosol_0)
   Genes: fig.6666666.1085954.peg.1511

18. ATP:dTMP phosphotransferase, EC 2.7.4.12, 2.7.4.13, 2.7.4.9
   ATP + H+ + dTMP <-> ADP + dTDP  (cytosol_0)
   Genes: fig.6666666.1085954.peg.3675

19. ATP dTDP phosphotransferase, EC 2.7.4.6
   ATP + dTDP <-> ADP + TTP  (cytosol_0)
   Genes: fig.6666666.1085954.peg.2859

20. 2'-Deoxycytidine 5'-monophosphate phosphohydrolase, EC 3.1.3.-, 3.1.3.5
   H2O + dCMP -> Phosphate + Deoxycytidine  (cytosol_0)
   Genes: fig.6666666.1085954.peg.2576

21. Cytosine aminohydrolase, EC 3.5.4.1
   H2O + H+ + Cytosine -> NH3 + Uracil  (cytosol_0)
   Genes: fig.6666666.1085954.peg.462

22. uracil hydro lyase adding D ribose 5 phosphatepseudouridine 5 phosphate forming, EC 3.2.-.-, 4.2.1.70
   Uracil + ribose-5-phosphate -> H2O + Pseudouridine 5'-phosphate  (cytosol_0)
   Genes: unknown genes and fig.6666666.1085954.peg.1883

23. UMP diphosphate phospho alpha D ribosyltransferase, EC 2.4.2.9
   Uracil + PRPP -> PPi + H+ + UMP  (cytosol_0)
   Genes: fig.6666666.1085954.peg.2138 and fig.6666666.1085954.peg.2229

24. Uridine 5'-monophosphate phosphohydrolase, EC 3.1.3.5
   H2O + UMP -> Phosphate + Uridine  (cytosol_0)
   Genes: fig.6666666.1085954.peg.2576

25. ATP UMP phosphotransferase, EC 2.7.4.14, 2.7.4.22, 2.7.4.4
   ATP + H+ + UMP <-> ADP + UDP  (cytosol_0)
   Genes: fig.6666666.1085954.peg.1668 or fig.6666666.1085954.peg.2282 or fig.6666666.1085954.peg.1436

26. Orotidine 5 phosphate diphosphate phospho alpha D ribosyl transferase, EC 2.4.2.10
   PRPP + Orotate -> PPi + H+ + Orotidylic acid  (cytosol_0)
   Genes: fig.6666666.1085954.peg.896 or fig.6666666.1085954.peg.2855

27. orotidine 5 phosphate carboxy lyase UMP forming, EC 4.1.1.23
   H+ + Orotidylic acid -> CO2 + UMP  (cytosol_0)
   Genes: fig.6666666.1085954.peg.1945

28. (S)-Dihydroorotate amidohydrolase, EC 3.5.2.3
   H2O + S-Dihydroorotate <-> H+ + N-Carbamoyl-L-aspartate  (cytosol_0)
   Genes: fig.6666666.1085954.peg.2140 or fig.6666666.1085954.peg.897

29. Cytidine-5'-monophosphate phosphohydrolase, EC 3.1.3.5, 3.1.3.91
   H2O + CMP -> Phosphate + Cytidine  (cytosol_0)
   Genes: fig.6666666.1085954.peg.2576

30. ITP:cytidine 5'-phosphotransferase, EC 2.7.1.48
   ITP + Cytidine <-> CMP + H+ + IDP  (cytosol_0)
   Genes: fig.6666666.1085954.peg.3104

31. 5-Methylcytosine aminohydrolase, EC 3.5.4.1
   H2O + H+ + 5-Methylcytosine -> NH3 + Thymine  (cytosol_0)
   Genes: fig.6666666.1085954.peg.462

32. hydrogen carbonate L glutamine amido ligase ADP forming carbamate phosphorylating, EC 6.3.5.5
   H2O + 2 ATP + L-Glutamine + H2CO3 -> 2 ADP + Phosphate + L-Glutamate + 2 H+ + Carbamoylphosphate  (cytosol_0)
   Genes: fig.6666666.1085954.peg.1786 and fig.6666666.1085954.peg.1785

33. Carbamoyl-phosphate:L-aspartate carbamoyltransferase, EC 2.1.3.2
   L-Aspartate + Carbamoylphosphate -> Phosphate + H+ + N-Carbamoyl-L-aspartate  (cytosol_0)
   Genes: fig.6666666.1085954.peg.2139

34. NADPH oxidized thioredoxin oxidoreductase, EC 1.6.4.5, 1.8.1.9
   NADPH + H+ + trdox <-> NADP + trdrd  (cytosol_0)
   Genes: fig.6666666.1085954.peg.2329 or fig.6666666.1085954.peg.2260 or fig.6666666.1085954.peg.3508